AOryzifermentans (Anna-cell/mimeco): incomplete reductive TCA cycle
Organism: an organism or community that the file does not name
12 reactions and 3 genes.

1. (S)-malate:NAD+ oxidoreductase (rxn00248_c0), EC 1.1.1.37
   NAD + L-Malate ⇌ H+ + NADH + Oxaloacetate  (cytosol)

2. (S)-malate hydro-lyase (fumarate-forming) (rxn00799_c0), EC 4.2.1.2
   L-Malate ⇌ H2O + Fumarate  (cytosol)
   Genes: WP_035350750.1

3. fumarate reductase (rxn08527_c0), EC 1.3.5.1
   Fumarate + Menaquinol 8 → Succinate + Menaquinone 8  (cytosol)
   Genes: WP_063353254.1

4. Succinate:CoA ligase (ADP-forming) (rxn00285_c0), EC 6.2.1.5
   ATP + CoA + Succinate ⇌ Phosphate + ADP + Succinyl-CoA  (cytosol)

5. 2-oxoglutarate synthase (rxn31312_c0), EC 1.2.7.3, 1.2.7.9
   H+ + CO2 + Succinyl-CoA + 2 Reducedferredoxin ⇌ 2-Oxoglutarate + CoA + 2 Oxidizedferredoxin  (cytosol)

6. pyruvate ferredoxin oxidoreductase (rxn05938_c0), EC 1.2.7.1
   H+ + CO2 + Acetyl-CoA + 2 Reducedferredoxin ⇌ Pyruvate + CoA + 2 Oxidizedferredoxin  (cytosol)

7. fumarate reductase complex (i.e. FRD, involved in anaerobic respiration, repressed in aerobic respiration) (rxn09272_c0), EC 1.3.5.1
   Succinate + Ubiquinone-8 → Fumarate + Ubiquinol-8  (cytosol)
   Genes: WP_006116624.1 or WP_063353254.1

8. fumarate reductase (rxn08528_c0), EC 1.3.5.1
   Fumarate + 2-Demethylmenaquinol 8 → Succinate + 2-Demethylmenaquinone 8  (cytosol)
   Genes: WP_063353254.1

9. Succinic dehydrogenase (rxn09417_c0), EC 1.3.5.1
   Succinate + Ubiquinone-6 → Fumarate + Ubiquinol-6  (cytosol)
   Genes: WP_006116624.1 or WP_063353254.1

10. succinate dehydrogenase (menaquinol 7:0 proton) (rxn13706_c0), EC 1.3.5.1
   Fumarate [cytosol] + mql7 [extracellular space] ⇌ Succinate [cytosol] + Menaquinone 7 [extracellular space]
   Genes: WP_063353254.1

11. succinate dehydrogenase (methylmenaquinol 7: 0proton) (rxn13707_c0), EC 1.3.5.1
   Fumarate [cytosol] + methymenaquinol 7 [extracellular space] → Succinate [cytosol] + methylmenaquinone 7 [extracellular space]
   Genes: WP_063353254.1

12. Itaconate:CoA ligase (ADP-forming) (rxn01731_c0), EC 6.2.1.5
   H+ + ATP + CoA + Itaconate ⇌ Phosphate + ADP + Itaconyl-CoA  (cytosol)

Genes: WP_035350750.1, WP_063353254.1, WP_006116624.1